One subsystem of AGORA2 Streptococcus anginosus 1 2 62CV, a genome-scale metabolic model of Streptococcus anginosus 1 2 62CV, version 2.01: 11 reactions and 10 genes.

1. adenylsuccinate lyase, EC 4.3.2.2
   N6-(1,2-Dicarboxyethyl)-AMP <=> AMP + Fumarate  (cytosol)
   Genes: 742820.3.peg.1736
   Rhea 16856; KEGG R01083; MetaNetX MNXR95493

2. adenylosuccinate lyase, EC 4.3.2.2
   (S)-2-[5-Amino-1-(5-phospho-D-ribosyl)imidazole-4-carboxamido]succinate <=> 5-Amino-1-(5-Phospho-D-ribosyl)imidazole-4-carboxamide + Fumarate  (cytosol)
   Genes: 742820.3.peg.1736
   MetaNetX MNXR95494

3. Phosphoribosylaminoimidazolecarboxamide Formyltransferase, EC 2.1.2.3
   10-Formyltetrahydrofolate + 5-Amino-1-(5-Phospho-D-ribosyl)imidazole-4-carboxamide <=> 5-Formamido-1-(5-phospho-D-ribosyl)imidazole-4-carboxamide + 5,6,7,8-Tetrahydrofolate  (cytosol)
   Genes: 742820.3.1727_12.peg
   Rhea 22195; KEGG R04560; MetaNetX MNXR95639

4. IMP Cyclohydrolase, EC 2.1.2.3, 3.5.4.10
   H2O + IMP <=> 5-Formamido-1-(5-phospho-D-ribosyl)imidazole-4-carboxamide  (cytosol)
   Genes: 742820.3.1727_12.peg
   Rhea 18448; KEGG R01127; MetaNetX MNXR100783

5. Glutamine Phosphoribosyldiphosphate Amidotransferase, EC 2.4.2.14
   L-glutamine + H2O + 5-Phospho-alpha-D-ribose 1-diphosphate => L-glutamate + Diphosphate + 5-Phospho-beta-D-ribosylamine  (cytosol)
   Genes: 742820.3.1723.peg
   Rhea 14908; KEGG R01072; MetaNetX MNXR100287

6. phosphoribosylglycinamide synthetase, EC 6.3.4.13
   ATP + Glycine + 5-Phospho-beta-D-ribosylamine => ADP + N1-(5-Phospho-D-ribosyl)glycinamide + H+ + phosphate  (cytosol)
   Genes: 742820.3.1729.peg
   MetaNetX MNXR69784

7. phosphoribosylglycinamide formyltransferase, irreversible, EC 2.1.2.2
   10-Formyltetrahydrofolate + N1-(5-Phospho-D-ribosyl)glycinamide => N2-Formyl-N1-(5-phospho-D-ribosyl)glycinamide + H+ + 5,6,7,8-Tetrahydrofolate  (cytosol)
   Genes: 742820.3.1725_3.peg
   MetaNetX MNXR2551

8. Phosphoribosylformylglycinamidine Synthase, EC 6.3.5.3
   ATP + N2-Formyl-N1-(5-phospho-D-ribosyl)glycinamide + L-glutamine + H2O => ADP + 2-(Formamido)-N1-(5-phospho-D-ribosyl)acetamidine + L-glutamate + H+ + phosphate  (cytosol)
   Genes: 742820.3.1722_5_6.peg or 742820.3.1722_5_6.peg
   MetaNetX MNXR103165

9. phosphoribosylaminoimidazole synthase, EC 6.3.3.1
   ATP + 2-(Formamido)-N1-(5-phospho-D-ribosyl)acetamidine => ADP + 5-amino-1-(5-phospho-D-ribosyl)imidazole + 2 H+ + phosphate  (cytosol)
   Genes: 742820.3.1724_8.peg
   MetaNetX MNXR103157

10. Phosphoribosylaminoimidazole carboxylase, EC 4.1.1.21
   5-amino-1-(5-phospho-D-ribosyl)imidazole + ATP + Bicarbonate => 5-amino-1-(5-phospho-D-ribosyl)imidazole-4-carboxylate + ADP + H+ + phosphate  (cytosol)
   Genes: 742820.3.1732_22.peg or 742820.3.1733_9.peg
   MetaNetX MNXR79878

11. phosphoribosylaminoimidazolesuccinocarboxamide synthase, EC 6.3.2.6
   5-amino-1-(5-phospho-D-ribosyl)imidazole-4-carboxylate + L-aspartate + ATP => (S)-2-[5-Amino-1-(5-phospho-D-ribosyl)imidazole-4-carboxamido]succinate + ADP + H+ + phosphate  (cytosol)
   Genes: 742820.3.1721_10.peg
   MetaNetX MNXR103158

Genes: 742820.3.peg.1736, 742820.3.1727_12.peg, 742820.3.1732_22.peg, 742820.3.1733_9.peg, 742820.3.1725_3.peg, 742820.3.1723.peg, 742820.3.1729.peg, 742820.3.1724_8.peg, 742820.3.1721_10.peg, 742820.3.1722_5_6.peg

Subsystem: Purine synthesis